Pathway: Steroid degradation - Chloroflexus aurantiacus Y-400-fl
KEGG pathway chl00984
Organism: Chloroflexus aurantiacus Y-400-fl (Prokaryotes > Bacteria > Chloroflexota > Chloroflexus)
The steps and any description are KEGG's general ones. This genome's genes are matched to them by orthology.
Class: Metabolism > Xenobiotics biodegradation and metabolism

Reactions
* Androstenedione => Androsta-1,4-diene-3,17-dione. Androstenedione + Acceptor <=> Androsta-1,4-diene-3,17-dione + Reduced acceptor (R09884, EC 1.3.99.4). Catalysed by 3-oxosteroid 1-dehydrogenase: Chy400_0402.
* 3-[(3aS,4S,5R,7aS)-5-Hydroxy-7a-methyl-1-oxooctahydro-1H-inden-4-yl]-3-oxopropanoyl-CoA => Acetyl-CoA + (3aS,4S,5R,7aS)-5-Hydroxy-7a-methyl-1-oxooctahydro-1H-indene-4-carboxyl-CoA. 3-[(3aS,4S,5R,7aS)-5-Hydroxy-7a-methyl-1-oxooctahydro-1H-inden-4-yl]-3-oxopropanoyl-CoA + CoA <=> (3aS,4S,5R,7aS)-5-Hydroxy-7a-methyl-1-oxooctahydro-1H-indene-4-carboxyl-CoA + Acetyl-CoA (R13479, EC 2.3.1.16). Catalysed by acetyl-CoA acyltransferase: Chy400_3476.
* 9-Carboxy-6-methyl-3,7-dioxononanoyl-CoA => Acetyl-CoA + 7-Carboxy-4-methyl-5-oxoheptanoyl-CoA. 9-Carboxy-6-methyl-3,7-dioxononanoyl-CoA + CoA <=> 7-Carboxy-4-methyl-5-oxoheptanoyl-CoA + Acetyl-CoA (R13483, EC 2.3.1.16). Catalysed by acetyl-CoA acyltransferase: Chy400_3476.
* (25R)-3-Oxocholest-4-en-26-oyl-CoA <=> (25S)-3-Oxocholest-4-en-26-oyl-CoA (R13462, EC 5.1.99.4). Catalysed by alpha-methylacyl-CoA racemase: Chy400_0632.
* 3,24-Dioxocholest-4-en-26-oyl-CoA => Propanoyl-CoA + 3-Oxochol-4-en-24-oyl-CoA. 3,24-Dioxocholest-4-en-26-oyl-CoA + CoA <=> 3-Oxochol-4-en-24-oyl-CoA + Propanoyl-CoA (R13467, EC 2.3.1.16). Catalysed by acetyl-CoA acyltransferase: Chy400_3476.
* 3,22-Dioxochol-4-en-24-oyl-CoA => Acetyl-CoA + 3-Oxopregnene-20-carboxyl-CoA. 3,22-Dioxochol-4-en-24-oyl-CoA + CoA <=> 3-Oxopregnene-20-carboxyl-CoA + Acetyl-CoA (R13471, EC 2.3.1.16). Catalysed by acetyl-CoA acyltransferase: Chy400_3476.
